AGORA2 Escherichia coli str K 12 substr MDS42: Tyrosine metabolism
Organism: Escherichia coli str K 12 substr MDS42
5 reactions and 6 genes.

1. Arogenate dehydrogenase (NAD+), EC 1.3.1.43
   L-Arogenate + Nicotinamide adenine dinucleotide <=> Carbon dioxide + Nicotinamide adenine dinucleotide - reduced + L-tyrosine  (cytosol)
   Genes: 1110693.3.2131_10_23.peg

2. 2-iminoacetate synthase
   S-Adenosyl-L-methionine + Nicotinamide adenine dinucleotide phosphate - reduced + L-tyrosine <=> 5-Deoxyadenosine + proton + Iminoglycine + L-methionine + Nicotinamide adenine dinucleotide phosphate + p-Cresol  (cytosol)
   Genes: 1110693.3.3415.peg

3. Tyrosine Transaminase, EC 2.6.1.1, 2.6.1.5, 2.6.1.57, 2.6.1.9
   2-Oxoglutarate + L-tyrosine <=> 3-(4-hydroxyphenyl)pyruvate + L-glutamate  (cytosol)
   Genes: 1110693.3.1621_20.peg or 1110693.3.3486_16.peg or 1110693.3.779_21.peg

4. prephenate dehydrogenase, EC 1.3.1.12
   Nicotinamide adenine dinucleotide + Prephenate => 3-(4-hydroxyphenyl)pyruvate + Carbon dioxide + Nicotinamide adenine dinucleotide - reduced  (cytosol)
   Genes: 1110693.3.2131_10_23.peg

5. PrephenateNADP+ oxidoreductase(decarboxylating), EC 1.3.1.13
   Nicotinamide adenine dinucleotide phosphate + Prephenate => 3-(4-hydroxyphenyl)pyruvate + Carbon dioxide + Nicotinamide adenine dinucleotide phosphate - reduced  (cytosol)
   Genes: ECMDS42_RS11000